One subsystem of metacyc_16_0_correct_with_REVERSE (sthiele/pyasp), a genome-scale metabolic model of an organism or community that the file does not name: 5 reactions.
The model file names no subsystems; reactions are grouped by the subsystem or pathway that their identifiers have in BiGG, VMH, KEGG or MetaCyc, so a group may be only a fragment of its pathway.

- tryptamine: C10H13N2 + oxygen: O2 + NADPH: C21H26N7O17P3 -> N-hydroxyl-tryptamine: C10H12N2O + H2O: H2O + NADP+: C21H25N7O17P3 in the CCO-CYTOSOL. tryptamine,NADPH:oxygen oxidoreductase (N-hydroxylating), no gene assigned.
- N-hydroxyl-tryptamine: C10H12N2O -> 2 H+: H + (E)-indol-3-ylacetaldoxime: C10H10N2O in the CCO-CYTOSOL. N-hydroxyl-tryptamine oxidoreductase, no gene assigned.
- N-hydroxy-L-tryptophan: C11H11N2O3 + oxygen: O2 + NADPH: C21H26N7O17P3 + H+: H -> N,N-dihydroxy-L-tryptophan: C11H11N2O4 + NADP+: C21H25N7O17P3 + H2O: H2O in the CCO-CYTOSOL. CYP79B1, no gene assigned.
- H+: H + N,N-dihydroxy-L-tryptophan: C11H11N2O4 -> (E)-indol-3-ylacetaldoxime: C10H10N2O + CO2: CO2 + H2O: H2O in the CCO-CYTOSOL. L-tryptophan,NADPH:oxygen oxidoreductase (N-hydroxylating), no gene assigned.
- L-tryptophan: C11H12N2O2 + oxygen: O2 + NADPH: C21H26N7O17P3 -> N-hydroxy-L-tryptophan: C11H11N2O3 + NADP+: C21H25N7O17P3 + H2O: H2O in the CCO-CYTOSOL. CYP79B1, no gene assigned.

Subsystem: indole-3-acetate biosynthesis II